Pathway: Sulfur cycle - Pseudomonas kermanshahensis
KEGG pathway pkm01320
Organism: Pseudomonas kermanshahensis (Prokaryotes > Bacteria > other Gammaproteobacteria > Pseudomonas)
The steps and any description are KEGG's general ones. This genome's genes are matched to them by orthology.
Only part of this genome's gene assignments is listed here.
Class: Pathway map

Assimilatory sulfate reduction, sulfate => H2S (module M00176, complete in this genome):
(1) Sulfate => Adenylyl sulfate. ATP + Sulfate <=> Diphosphate + Adenylyl sulfate (R00529, EC 2.7.7.4). Catalysed by bifunctional enzyme CysN/CysC: cysN (PZ739_23370); sulfate adenylyltransferase subunit 2: cysD (PZ739_23375).
(2) Adenylyl sulfate => 3'-Phosphoadenylyl sulfate. ATP + Adenylyl sulfate <=> ADP + 3'-Phosphoadenylyl sulfate (R00509, EC 2.7.1.25). Catalysed by bifunctional enzyme CysN/CysC: cysN.
(3) 3'-Phosphoadenylyl sulfate => Sulfite. Thioredoxin + 3'-Phosphoadenylyl sulfate <=> Thioredoxin disulfide + Sulfite + Adenosine 3',5'-bisphosphate (R02021, EC 1.8.4.8). Catalysed by phosphoadenosine phosphosulfate reductase: PZ739_09135.
(4) Sulfite => Hydrogen sulfide. Hydrogen sulfide + 3 NADP+ + 3 H2O <=> Sulfite + 3 NADPH + 3 H+ (R00858, EC 1.8.1.2). Catalysed by sulfite reductase (NADPH) flavoprotein alpha-component: PZ739_04425, PZ739_06435; sulfite reductase (NADPH) hemoprotein beta-component: PZ739_09365, PZ739_27730.

Further reactions:
* Thiosulfate => Tetrathionate. 2 Thiosulfate + 2 Ferricytochrome c <=> Tetrathionate + 2 Ferrocytochrome c (R00029, EC 1.8.2.2). Catalysed by thiosulfate dehydrogenase: PZ739_18105.
* Hydrogen sulfide => L-Cysteine. O-Acetyl-L-serine + Hydrogen sulfide <=> L-Cysteine + Acetate (R00897, EC 2.5.1.47). Catalysed by cysteine synthase: cysK (PZ739_21215).

Modules complete in this genome:
* Cysteine biosynthesis, serine => cysteine (M00021)
* Assimilatory sulfate reduction, sulfate => H2S (M00176)
